A KEGG organism pathway
Organism: Flagellimonas rhodophyticola (Prokaryotes > Bacteria > Bacteroidota > Flagellimonas)
Projected from a reference pathway through KEGG orthologs, so not all of it need apply to this organism.
Only part of this genome's gene assignments is listed here.

[Reactions]
L-Glutamyl-tRNA(Glu) => (S)-4-Amino-5-oxopentanoate. L-Glutamyl-tRNA(Glu) + NADPH + H+ <=> (S)-4-Amino-5-oxopentanoate + tRNA(Glu) + NADP+ (R04109, EC 1.2.1.70). Catalysed by glutamyl-tRNA reductase: hemA (ACOKFG_03800).
5-Aminolevulinate => Porphobilinogen. 2 5-Aminolevulinate <=> Porphobilinogen + 2 H2O (R00036, EC 4.2.1.24). Catalysed by porphobilinogen synthase: hemB (ACOKFG_03760).
Uroporphyrinogen III => Coproporphyrinogen III. Uroporphyrinogen III <=> Coproporphyrinogen III + 4 CO2 (R03197, EC 4.1.1.37). Catalysed by uroporphyrinogen decarboxylase: hemE (ACOKFG_03785).
Coproporphyrinogen III => Protoporphyrinogen IX. Coproporphyrinogen III + Oxygen <=> Protoporphyrinogen IX + 2 CO2 + 2 H2O (R03220, EC 1.3.3.3). Catalysed by coproporphyrinogen III oxidase: hemF (ACOKFG_03770).
Malonyl-[acp] methyl ester => 3-Ketoglutaryl-[acp] methyl ester. Malonyl-[acp] methyl ester + Malonyl-[acyl-carrier protein] <=> 3-Ketoglutaryl-[acp] methyl ester + CO2 + Acyl-carrier protein (R10115, EC 2.3.1.179). Catalysed by 3-oxoacyl-[acyl-carrier-protein] synthase II: fabF (ACOKFG_02205).
Glutaryl-[acp] methyl ester => 3-Ketopimeloyl-[acp] methyl ester. Glutaryl-[acp] methyl ester + Malonyl-[acyl-carrier protein] <=> 3-Ketopimeloyl-[acp] methyl ester + CO2 + Acyl-carrier protein (R10119, EC 2.3.1.179). Catalysed by 3-oxoacyl-[acyl-carrier-protein] synthase II: fabF.
GTP => 2,5-Diamino-6-(5-phospho-D-ribosylamino)pyrimidin-4(3H)-one. GTP + 4 H2O <=> Formate + 2,5-Diamino-6-(5-phospho-D-ribosylamino)pyrimidin-4(3H)-one + 2 Orthophosphate (R00425, EC 3.5.4.25). Catalysed by 3,4-dihydroxy 2-butanone 4-phosphate synthase / GTP cyclohydrolase II: ribB (ACOKFG_12655).
D-Ribulose 5-phosphate => L-3,4-Dihydroxybutan-2-one 4-phosphate. D-Ribulose 5-phosphate <=> L-3,4-Dihydroxybutan-2-one 4-phosphate + Formate (R07281, EC 4.1.99.12). Catalysed by 3,4-dihydroxy 2-butanone 4-phosphate synthase / GTP cyclohydrolase II: ribB.
5-Amino-6-(1-D-ribitylamino)uracil + L-3,4-Dihydroxybutan-2-one 4-phosphate => 6,7-Dimethyl-8-(D-ribityl)lumazine. 5-Amino-6-(1-D-ribitylamino)uracil + L-3,4-Dihydroxybutan-2-one 4-phosphate <=> 6,7-Dimethyl-8-(D-ribityl)lumazine + 2 H2O + Orthophosphate (R04457, EC 2.5.1.78). Catalysed by 6,7-dimethyl-8-ribityllumazine synthase: ribH (ACOKFG_09575).
Thiamin monophosphate => Thiamin diphosphate. ATP + Thiamin monophosphate <=> ADP + Thiamin diphosphate (R00617, EC 2.7.4.16). Catalysed by thiamine-monophosphate kinase: thiL (ACOKFG_03635).
2-Oxo-3-hydroxy-4-phosphobutanoate <=> O-Phospho-4-hydroxy-L-threonine. O-Phospho-4-hydroxy-L-threonine + 2-Oxoglutarate <=> 2-Oxo-3-hydroxy-4-phosphobutanoate + L-Glutamate (R05085, EC 2.6.1.52). Catalysed by phosphoserine aminotransferase: serC (ACOKFG_11100).
3-Methyl-2-oxobutanoic acid => 2-Dehydropantoate. 5,10-Methylenetetrahydrofolate + 3-Methyl-2-oxobutanoic acid + H2O <=> Tetrahydrofolate + 2-Dehydropantoate (R01226, EC 2.1.2.11). Catalysed by 3-methyl-2-oxobutanoate hydroxymethyltransferase: panB (ACOKFG_12860).
Pantetheine 4'-phosphate => Dephospho-CoA. ATP + Pantetheine 4'-phosphate <=> Diphosphate + Dephospho-CoA (R03035, EC 2.7.7.3). Catalysed by pantetheine-phosphate adenylyltransferase: coaD (ACOKFG_07940).
L-Glutamine => Carbamoyl phosphate. 2 ATP + L-Glutamine + HCO3- + H2O <=> 2 ADP + Orthophosphate + L-Glutamate + Carbamoyl phosphate (R00575, EC 6.3.5.5). Catalysed by carbamoyl-phosphate synthase large subunit: carB (ACOKFG_13615); carbamoyl-phosphate synthase small subunit: carA (ACOKFG_16020).
Orotate + 5-Phospho-alpha-D-ribose 1-diphosphate => Orotidine 5'-phosphate. Orotidine 5'-phosphate + Diphosphate <=> Orotate + 5-Phospho-alpha-D-ribose 1-diphosphate (R01870, EC 2.4.2.10). Catalysed by orotate phosphoribosyltransferase: pyrE (ACOKFG_07915).
Dethiobiotin => Biotin. Dethiobiotin + Sulfur donor + 2 S-Adenosyl-L-methionine + 2 e- + 2 H+ <=> Biotin + 2 L-Methionine + 2 5'-Deoxyadenosine (R01078, EC 2.8.1.6). Catalysed by biotin synthase: bioB (ACOKFG_02805).
L-Aspartate => beta-Alanine. L-Aspartate <=> beta-Alanine + CO2 (R00489, EC 4.1.1.11). Catalysed by aspartate 1-decarboxylase: panD (ACOKFG_02715).
N6-(1,2-Dicarboxyethyl)-AMP => AMP. N6-(1,2-Dicarboxyethyl)-AMP <=> Fumarate + AMP (R01083, EC 4.3.2.2). Catalysed by adenylosuccinate lyase: purB (ACOKFG_13465).
UMP <=> UDP. ATP + UMP <=> ADP + UDP (R00158, EC 2.7.4.22). Catalysed by uridylate kinase: pyrH (ACOKFG_06125).
Heme => Heme O. Heme + H2O + trans,trans-Farnesyl diphosphate <=> Heme O + Diphosphate (R07411, EC 2.5.1.141). Catalysed by heme o synthase: cyoE (ACOKFG_06425).
Enzyme N6-(dihydrolipoyl)lysine <=> Enzyme N6-(lipoyl)lysine. Enzyme N6-(dihydrolipoyl)lysine + NAD+ <=> Enzyme N6-(lipoyl)lysine + NADH + H+ (R07618, EC 1.8.1.4). Catalysed by dihydrolipoyl dehydrogenase: lpdA (ACOKFG_09045), lpdA (ACOKFG_12590).
L-Methionine => S-Adenosyl-L-methionine. Orthophosphate + Diphosphate + S-Adenosyl-L-methionine <=> ATP + L-Methionine + H2O (R00177, EC 2.5.1.6). Catalysed by S-adenosylmethionine synthetase: metK (ACOKFG_07030).

Name of this pathway: Biosynthesis of cofactors - Flagellimonas rhodophyticola
KEGG pathway frh01240
Class: Pathway map
